SRR9220730.asm1 (Gibbons-Lab/2021_microbiome_course_data): Phosphate and sulfur
Organism: an organism or community that the file does not name
3 reactions.
The model file names no subsystems; reactions are grouped by the subsystem or pathway that their identifiers have in BiGG, VMH, KEGG or MetaCyc, so a group may be only a fragment of its pathway.

1. FMN dependent monooxygenase  hexanesulfonate (FDMO3_1)
   Flavin mononucleotide reduced C17H21N4O9P + Hexanesulfonate + O2 → FMN C17H19N4O9P + H2O + H+ + Hexanal + Sulfite  (cytosol)
   MetaNetX MNXR99490

2. Sulfite reductase  NADPH2 (SULR_1), EC 1.8.1.2
   3 H2O + Hydrogen sulfide + 3 NADP+ ⇌ 5 H+ + 3 NADPH + Sulfite  (cytosol)
   Rhea 13801, 13802; KEGG R00858; MetaNetX MNXR104650

3. FMN dependent monooxygenase  taurine (FDMO4_1)
   Flavin mononucleotide reduced C17H21N4O9P + O2 + Taurine → Aminoacetaldehyde C2H5NO + FMN C17H19N4O9P + H2O + H+ + Sulfite  (cytosol)
   MetaNetX MNXR99492